SRR9275238.asm1 (Gibbons-Lab/2021_microbiome_course_data): Metabolite Repair
Organism: an organism or community that the file does not name
8 reactions and 1 gene.
The model file names no subsystems; reactions are grouped by the subsystem or pathway that their identifiers have in BiGG, VMH, KEGG or MetaCyc, so a group may be only a fragment of its pathway.

1. NADH hydratase
   H2O + NADH → (R)-NADHX  (cytosol)
   Genes: k141_14_65 (can also be spontaneous)

2. NADHX epimerase
   Adenosine 5'-(3-{5-[(2S)-5-carbamoyl-2-hydroxy-3,4-dihydropyridin-1-yl]-5-deoxy-?-D-ribofuranosyl} dihydrogen diphosphate) ⇌ (R)-NADHX  (cytosol)

3. NADH hydratase
   H2O + NADH → Adenosine 5'-(3-{5-[(2S)-5-carbamoyl-2-hydroxy-3,4-dihydropyridin-1-yl]-5-deoxy-?-D-ribofuranosyl} dihydrogen diphosphate)  (cytosol)
   Genes: k141_14_65 (can also be spontaneous)

4. NADHX dehydratase
   ADP + Adenosine 5'-(3-{5-[(2S)-5-carbamoyl-2-hydroxy-3,4-dihydropyridin-1-yl]-5-deoxy-?-D-ribofuranosyl} dihydrogen diphosphate) → AMP + H+ + NADH + Phosphate  (cytosol)

5. NADPH hydratase
   H2O + NADPH → (R)-NADPHX  (cytosol)
   Genes: k141_14_65 (can also be spontaneous)

6. NADPHX epimerase
   (R)-NADPHX ⇌ (S)-NADPHX  (cytosol)

7. NADPHX dehydratase
   ADP + (S)-NADPHX → AMP + H+ + NADPH + Phosphate  (cytosol)

8. NADPH hydratase
   H2O + NADPH → (S)-NADPHX  (cytosol)
   Genes: k141_14_65 (can also be spontaneous)